One subsystem of AGORA2 Klebsiella pneumoniae VAKPC254, a genome-scale metabolic model of Klebsiella pneumoniae VAKPC254, version 2.01: 10 reactions and 4 genes.
Reactions are grouped by the subsystem they have in other AGORA2 strains.

1. 2-fluorobenzoate,NADH:oxygen oxidoreductase (1,2-hydroxylating)
   2-Fluorobenzoate + proton + Nicotinamide adenine dinucleotide - reduced + O2 → 2-Fluorocyclohexadiene-cis,cis-1,2-diol-1-carboxylate + Nicotinamide adenine dinucleotide  (cytoplasm)
   Genes: WP_004151769.1

2. 2-fluorobenzoate,NADH:oxygen oxidoreductase (1,2-hydroxylating)
   2-Fluorobenzoate + proton + Nicotinamide adenine dinucleotide - reduced + O2 → 6-Fluorocyclohexadiene-cis,cis-1,2-diol-1-carboxylate + Nicotinamide adenine dinucleotide  (cytoplasm)
   Genes: WP_004151769.1

3. 3-fluorobenzoate,NADH:oxygen oxidoreductase (1,2-hydroxylating)
   3-Fluorobenzoate + proton + Nicotinamide adenine dinucleotide - reduced + O2 → 3-Fluorocyclohexadiene-cis,cis-1,2-diol-1-carboxylate + Nicotinamide adenine dinucleotide  (cytoplasm)
   Genes: WP_004151769.1

4. 3-fluorocyclohexadiene-cis,cis-1,2-diol-1-carboxylate:NAD+oxidoreductase (decarboxylating)
   3-Fluorocyclohexadiene-cis,cis-1,2-diol-1-carboxylate + Nicotinamide adenine dinucleotide → 3-Fluorocatechol + Carbon dioxide + Nicotinamide adenine dinucleotide - reduced  (cytoplasm)
   Genes: WP_002893888.1

5. 3-fluorocatechol:oxygen 1,2-oxidoreductase
   3-Fluorocatechol + O2 ⇌ 2-Fluoro-cis,cis-muconate + 2 proton  (cytoplasm)
   Genes: WP_002906469.1 or HK37_RS20155

6. 3-fluorobenzoate,NADH:oxygen oxidoreductase (1,2-hydroxylating)
   3-Fluorobenzoate + proton + Nicotinamide adenine dinucleotide - reduced + O2 → 5-Fluorocyclohexadiene-cis,cis-1,2-diol-1-carboxylate + Nicotinamide adenine dinucleotide  (cytoplasm)
   Genes: WP_004151769.1

7. 5-Fluorocyclohexadiene-cis,cis-1,2-diol-1-carboxylate:NAD+oxidoreductase (decarboxylating)
   5-Fluorocyclohexadiene-cis,cis-1,2-diol-1-carboxylate + Nicotinamide adenine dinucleotide ⇌ 4-Fluorocatechol + Carbon dioxide + Nicotinamide adenine dinucleotide - reduced  (cytoplasm)
   Genes: WP_002893888.1

8. 4-fluorocyclohexadiene-cis,cis-1,2-diol-1-carboxylate:NAD+oxidoreductase (decarboxylating)
   4-Fluorocyclohexadiene-cis,cis-1,2-diol-1-carboxylate + Nicotinamide adenine dinucleotide ⇌ 4-Fluorocatechol + Carbon dioxide + Nicotinamide adenine dinucleotide - reduced  (cytoplasm)
   Genes: WP_002893888.1

9. 4-fluorocatechol:oxygen 1,2-oxidoreductase
   4-Fluorocatechol + O2 ⇌ 3-Fluoro-cis,cis-muconate + 2 proton  (cytoplasm)
   Genes: HK37_RS20155 or WP_002906469.1

10. 4-fluorobenzoate,NADH:oxygen oxidoreductase (1,2-hydroxylating)
   4-Fluorobenzoate + proton + Nicotinamide adenine dinucleotide - reduced + O2 → 4-Fluorocyclohexadiene-cis,cis-1,2-diol-1-carboxylate + Nicotinamide adenine dinucleotide  (cytoplasm)
   Genes: WP_004151769.1

Subsystem: Fluorobenzoate degradation